One subsystem of AGORA 1.03 Acinetobacter baumannii AB0057, a genome-scale metabolic model of Acinetobacter baumannii AB0057: 184 reactions and 23 genes (part 2 of 2).

- 1,2-Dianteisoheptadecanoyl-sn-glycerol + ATP => ADP + H+ + 1,2-dianteisoheptadecanoyl-sn-glycerol 3-phosphate (14-methyl-hexadecanoyl, anteiso-C17) in the cytosol. anteisoheptadecanoyl-Diacylglycerol kinase, encoded by g.1744.peg.2546.
- Glycerol 3-phosphate + H+ + fa1coa,Iso-C14:0 CoA Isotetradecanoyl-CoA => 1-isotetradecanoyl-sn-glycerol 3-phosphate (12-methyl-tridecanoyl, iso-C14) + CoA in the cytosol. isotetradecanoyl-glycerol-3-phosphate O-acyltransferase, encoded by g.1744.peg.2380.
- 1-isotetradecanoyl-sn-glycerol 3-phosphate (12-methyl-tridecanoyl, iso-C14) + fa1coa,Iso-C14:0 CoA Isotetradecanoyl-CoA => CoA + H+ + 1,2-diisotetradecanoyl-sn-glycerol 3-phosphate (12-methyl-tridecanoyl, iso-C14) in the cytosol. isotetradecanoyl-1-acylglycerol-3-phosphate O-acyltransferase, encoded by g.1744.peg.2717 or g.1744.peg.2992.
- CTP + H+ + 1,2-diisotetradecanoyl-sn-glycerol 3-phosphate (12-methyl-tridecanoyl, iso-C14) => CDP-1,2-diisotetradecanoylglycerol (12-methyl-tridecanoyl, iso-C14) + Diphosphate in the cytosol. isotetradecanoyl-phosphatidate cytidylyltransferase, encoded by g.1744.peg.1631.
- CDP-1,2-diisotetradecanoylglycerol (12-methyl-tridecanoyl, iso-C14) + Glycerol 3-phosphate => CMP + H+ + Phosphatidylglycerophosphate (12-methyltridecanoyl, iso-C14) in the cytosol. isotetradecanoyl-CDPdiacylglycerolsn-glycerol-3-phosphate 3-phosphatidyltransferase, encoded by g.1744.peg.3025.
- H2O + Phosphatidylglycerophosphate (12-methyltridecanoyl, iso-C14) => Phosphatidylglycerol (12-methyltridecanoyl, iso-C14) + phosphate in the cytosol. isotetradecanoyl-Phosphatidylglycerophosphate phosphohydrolase, encoded by g.1744.peg.2617.
- CDP-1,2-diisotetradecanoylglycerol (12-methyl-tridecanoyl, iso-C14) + L-serine => CMP + H+ + Phosphatidylserine (12-methyl-tridecanoyl, iso-C14) in the cytosol. isotetradecanoyl-CDPdiacylglycerol-serine O-phosphatidyltransferase, encoded by g.1744.peg.2468.
- H+ + Phosphatidylserine (12-methyl-tridecanoyl, iso-C14) => CO2 + Phosphatidylethanolamine (12-methyl-tridecanoyl, iso-C14) in the cytosol. isotetradecanoyl-phosphatidylserine decarboxylase, encoded by g.1744.peg.2183.
- Glycerol 3-phosphate + H+ + fa3coa,Iso-C15:0 CoA Isopentadecanoyl-CoA => 1-isopentadecanoyl-sn-glycerol 3-phosphate (13-methyl-tetradecanoyl, iso-C15) + CoA in the cytosol. isopentadecanoyl-glycerol-3-phosphate O-acyltransferase, encoded by g.1744.peg.2380.
- 1-isopentadecanoyl-sn-glycerol 3-phosphate (13-methyl-tetradecanoyl, iso-C15) + fa3coa,Iso-C15:0 CoA Isopentadecanoyl-CoA => CoA + H+ + 1,2-diisopentadecanoyl-sn-glycerol 3-phosphate (13-methyl-tetradecanoyl, iso-C15) in the cytosol. isopentadecanoyl-1-acylglycerol-3-phosphate O-acyltransferase, encoded by g.1744.peg.2717 or g.1744.peg.2992.
- CTP + H+ + 1,2-diisopentadecanoyl-sn-glycerol 3-phosphate (13-methyl-tetradecanoyl, iso-C15) => CDP-1,2-diisopentadecanoylglycerol (13-methyl-tetradecanoyl, iso-C15) + Diphosphate in the cytosol. isopentadecanoyl-phosphatidate cytidylyltransferase, encoded by g.1744.peg.1631.
- CDP-1,2-diisopentadecanoylglycerol (13-methyl-tetradecanoyl, iso-C15) + Glycerol 3-phosphate => CMP + H+ + Phosphatidylglycerophosphate (13-methyltetradecanoyl, iso-C15) in the cytosol. isopentadecanoyl-CDPdiacylglycerolsn-glycerol-3-phosphate 3-phosphatidyltransferase, encoded by g.1744.peg.3025.
- H2O + Phosphatidylglycerophosphate (13-methyltetradecanoyl, iso-C15) => Phosphatidylglycerol (13-methyltetradecanoyl, iso-C15) + phosphate in the cytosol. isopentadecanoyl-Phosphatidylglycerophosphate phosphohydrolase, encoded by g.1744.peg.2617.
- CDP-1,2-diisopentadecanoylglycerol (13-methyl-tetradecanoyl, iso-C15) + L-serine => CMP + H+ + Phosphatidylserine (13-methyl-tetradecanoyl, iso-C15) in the cytosol. isopentadecanoyl-CDPdiacylglycerol-serine O-phosphatidyltransferase, encoded by g.1744.peg.2468.
- H+ + Phosphatidylserine (13-methyl-tetradecanoyl, iso-C15) => CO2 + Phosphatidylethanolamine (13-methyl-tetradecanoyl, iso-C15) in the cytosol. isopentadecanoyl-phosphatidylserine decarboxylase, encoded by g.1744.peg.2183.
- Glycerol 3-phosphate + H+ + fa6coa,Iso-C16:0 CoA Isohexadecanoyl-CoA => 1-isohexadecanoyl-sn-glycerol 3-phosphate (14-methyl-pentadecanoyl, iso-C16) + CoA in the cytosol. isohexadecanoyl-glycerol-3-phosphate O-acyltransferase, encoded by g.1744.peg.2380.
- 1-isohexadecanoyl-sn-glycerol 3-phosphate (14-methyl-pentadecanoyl, iso-C16) + fa6coa,Iso-C16:0 CoA Isohexadecanoyl-CoA => CoA + H+ + 1,2-diisohexadecanoyl-sn-glycerol 3-phosphate (14-methyl-pentadecanoyl, iso-C16) in the cytosol. isohexadecanoyl-1-acylglycerol-3-phosphate O-acyltransferase, encoded by g.1744.peg.2992 or g.1744.peg.2717.
- CTP + H+ + 1,2-diisohexadecanoyl-sn-glycerol 3-phosphate (14-methyl-pentadecanoyl, iso-C16) => CDP-1,2-diisohexadecanoylglycerol (14-methyl-pentadecanoyl, iso-C16) + Diphosphate in the cytosol. isohexadecanoyl-phosphatidate cytidylyltransferase, encoded by g.1744.peg.1631.
- CDP-1,2-diisohexadecanoylglycerol (14-methyl-pentadecanoyl, iso-C16) + Glycerol 3-phosphate => CMP + H+ + Phosphatidylglycerophosphate (14-methylpentadecanoyl, iso-C16) in the cytosol. isohexadecanoyl-CDPdiacylglycerolsn-glycerol-3-phosphate 3-phosphatidyltransferase, encoded by g.1744.peg.3025.
- H2O + Phosphatidylglycerophosphate (14-methylpentadecanoyl, iso-C16) => Phosphatidylglycerol (14-methylpentadecanoyl, iso-C16) + phosphate in the cytosol. isohexadecanoyl-Phosphatidylglycerophosphate phosphohydrolase, encoded by g.1744.peg.2617.
- CDP-1,2-diisohexadecanoylglycerol (14-methyl-pentadecanoyl, iso-C16) + L-serine => CMP + H+ + Phosphatidylserine (14-methyl-pentadecanoyl, iso-C16) in the cytosol. isohexadecanoyl-CDPdiacylglycerol-serine O-phosphatidyltransferase, encoded by g.1744.peg.2468.
- H+ + Phosphatidylserine (14-methyl-pentadecanoyl, iso-C16) => CO2 + Phosphatidylethanolamine (14-methyl-pentadecanoyl, iso-C16) in the cytosol. isohexadecanoyl-phosphatidylserine decarboxylase, encoded by g.1744.peg.2183.
- Glycerol 3-phosphate + fa11coa, Iso-C17:0 CoA Isoheptadecanoyl-CoA => 1-isoheptadecanoyl-sn-glycerol 3-phosphate (15-methyl-hexadecanoyl, iso-C17) + CoA in the cytosol. isoheptadecanoyl-glycerol-3-phosphate O-acyltransferase, encoded by g.1744.peg.2380.
- 1-isoheptadecanoyl-sn-glycerol 3-phosphate (15-methyl-hexadecanoyl, iso-C17) + fa11coa, Iso-C17:0 CoA Isoheptadecanoyl-CoA => CoA + 1,2-diisoheptadecanoyl-sn-glycerol 3-phosphate (15-methyl-hexadecanoyl, iso-C17) in the cytosol. isoheptadecanoyl-1-acylglycerol-3-phosphate O-acyltransferase, encoded by g.1744.peg.2717 or g.1744.peg.2992.
- CTP + H+ + 1,2-diisoheptadecanoyl-sn-glycerol 3-phosphate (15-methyl-hexadecanoyl, iso-C17) => CDP-1,2-diisoheptadecanoylglycerol (15-methyl-hexadecanoyl, iso-C17) + Diphosphate in the cytosol. isoheptadecanoyl-phosphatidate cytidylyltransferase, encoded by g.1744.peg.1631.
- CDP-1,2-diisoheptadecanoylglycerol (15-methyl-hexadecanoyl, iso-C17) + Glycerol 3-phosphate => CMP + H+ + Phosphatidylglycerophosphate (15-methyl-hexadecanoyl, iso-C17) in the cytosol. isoheptadecanoyl-CDPdiacylglycerolsn-glycerol-3-phosphate 3-phosphatidyltransferase, encoded by g.1744.peg.3025.
- H2O + Phosphatidylglycerophosphate (15-methyl-hexadecanoyl, iso-C17) => Phosphatidylglycerol (15-methyl-hexadecanoyl, iso-C17) + phosphate in the cytosol. isoheptadecanoyl-Phosphatidylglycerophosphate phosphohydrolase, encoded by g.1744.peg.2617.
- CDP-1,2-diisoheptadecanoylglycerol (15-methyl-hexadecanoyl, iso-C17) + L-serine => CMP + H+ + Phosphatidylserine (15-methyl-hexadecanoyl, iso-C17) in the cytosol. isoheptadecanoyl-CDPdiacylglycerol-serine O-phosphatidyltransferase, encoded by g.1744.peg.2468.
- H+ + Phosphatidylserine (15-methyl-hexadecanoyl, iso-C17) => CO2 + Phosphatidylethanolamine (15-methyl-hexadecanoyl, iso-C17) in the cytosol. isoheptadecanoyl-phosphatidylserine decarboxylase, encoded by g.1744.peg.2183.
- H2O + 1,2-diisoheptadecanoyl-sn-glycerol 3-phosphate (15-methyl-hexadecanoyl, iso-C17) => 1,2-Diisoheptadecanoyl-sn-glycerol + phosphate in the cytosol. isoheptadecanoyl-phosphatidic acid phosphatase, no gene assigned.
- 1,2-Diisoheptadecanoyl-sn-glycerol + ATP => ADP + H+ + 1,2-diisoheptadecanoyl-sn-glycerol 3-phosphate (15-methyl-hexadecanoyl, iso-C17) in the cytosol. isoheptadecanoyl-Diacylglycerol kinase, encoded by g.1744.peg.2546.
- Glycerol 3-phosphate + NAD+ <=> Dihydroxyacetone phosphate + H+ + NADH in the cytosol. Glycerol-3-Phosphate Dehydrogenase (NAD) (EC 1.1.1.8, 1.1.1.94), encoded by g.1744.peg.1524 or g.1744.peg.1524.
- Dihydroxyacetone phosphate + H2O => glycerone + phosphate in the cytosol. Alkaline Phosphatase (EC 3.1.3, 3.1.3.1, 3.1.3.2), encoded by g.1744.peg.3730.
- Glycerol 3-phosphate + NADP+ <=> Dihydroxyacetone phosphate + H+ + NADPH in the cytosol. glycerol-3-phosphate dehydrogenase (NADP) (EC 1.1.1.94), encoded by g.1744.peg.1524 or g.1744.peg.1524.
- Glycerol 3-phosphate + Ubiquinone-8 => Dihydroxyacetone phosphate + Ubiquinol-8 in the cytosol. glycerol-3-phosphate dehydrogenase (ubiquinone-8), encoded by g.1744.peg.2163.
- Glycerol 3-phosphate + Menaquinone 8 => Dihydroxyacetone phosphate + Menaquinol 8 in the cytosol. glycerol-3-phosphate dehydrogenase (menaquinone-8), encoded by g.1744.peg.2163.
- 2-Demethylmenaquinone 8 + Glycerol 3-phosphate => 2-Demethylmenaquinol 8 + Dihydroxyacetone phosphate in the cytosol. glycerol-3-phosphate dehydrogenase (demethylmenaquinone-8) (EC 1.1.99.5), encoded by g.1744.peg.2163.
- FAD + Glycerol 3-phosphate => Dihydroxyacetone phosphate + FADH2 in the cytosol. glycerol 3 phosphate dehydrogenase FAD irreversible, encoded by g.1744.peg.2163.
- CDP-1,2-ditetradecanoylglycerol + L-serine => CMP + H+ + phosphatidylserine (ditetradecanoyl, n-C14:0) in the cytosol. Phosphatidylserine syntase (n-C14:0), encoded by g.1744.peg.2468.
- H+ + phosphatidylserine (ditetradecanoyl, n-C14:0) => CO2 + phosphatidylethanolamine (ditetradecanoyl, n-C14:0) in the cytosol. Phosphatidylserine decarboxylase (n-C14:0), encoded by g.1744.peg.2183.
- 1,2-Diacyl-sn-glycerol (didodecanoyl, n-C12:0) + ATP => ADP + H+ + 1,2-didodecanoyl-sn-glycerol 3-phosphate in the cytosol. diacylglycerol kinase (n-C12:0), encoded by g.1744.peg.2546.
- 1,2-Diacyl-sn-glycerol (ditetradecanoyl, n-C14:0) + ATP => ADP + H+ + 1,2-ditetradecanoyl-sn-glycerol 3-phosphate in the cytosol. diacylglycerol kinase (n-C14:0), encoded by g.1744.peg.2546.
- 1,2-Diacyl-sn-glycerol (ditetradec-7-enoyl, n-C14:1) + ATP => ADP + H+ + 1,2-ditetradec-7-enoyl-sn-glycerol 3-phosphate in the cytosol. diacylglycerol kinase (n-C14:1), encoded by g.1744.peg.2546.
- 1,2-Diacyl-sn-glycerol (dihexadecanoyl, n-C16:0) + ATP => ADP + H+ + 1,2-dihexadecanoyl-sn-glycerol 3-phosphate in the cytosol. diacylglycerol kinase (n-C16:0) (EC 2.7.1.107), encoded by g.1744.peg.2546.
- 1,2-Diacyl-sn-glycerol (dihexadec-9-enoyl, n-C16:1) + ATP => ADP + H+ + 1,2-dihexadec-9-enoyl-sn-glycerol 3-phosphate in the cytosol. diacylglycerol kinase (n-C16:1), encoded by g.1744.peg.2546.
- 1,2-Diacyl-sn-glycerol (dioctadec-11-enoyl, n-C18:1) + ATP => ADP + H+ + 1,2-dioctadec-11-enoyl-sn-glycerol 3-phosphate in the cytosol. diacylglycerol kinase (n-C18:1), encoded by g.1744.peg.2546.
- sn-Glycero-3-phosphocholine + H2O => Choline + Glycerol 3-phosphate + H+ in the cytosol. Glycerophosphodiester Phosphodiesterase (Glycerophosphocholine) (EC 3.1.4.2, 3.1.4.46), encoded by g.1744.peg.2093 or g.1744.peg.2094 or g.1744.peg.1369.
- 1,2-Dianteisopentadecanoyl-sn-glycerol + ATP => ADP + H+ + 1,2-dianteisopentadecanoyl-sn-glycerol 3-phosphate (12-methyl-tetradecanoyl, anteiso-C15) in the cytosol. anteisopentadecanoyl-Diacylglycerol kinase, encoded by g.1744.peg.2546.
- 1,2-Diisohexadecanoyl-sn-glycerol + ATP => ADP + H+ + 1,2-diisohexadecanoyl-sn-glycerol 3-phosphate (14-methyl-pentadecanoyl, iso-C16) in the cytosol. isohexadecanoyl-Diacylglycerol kinase, encoded by g.1744.peg.2546.
- 1,2-Diisopentadecanoyl-sn-glycerol + ATP => ADP + H+ + 1,2-diisopentadecanoyl-sn-glycerol 3-phosphate (13-methyl-tetradecanoyl, iso-C15) in the cytosol. isopentadecanoyl-Diacylglycerol kinase, encoded by g.1744.peg.2546.
- 1,2-Diisotetradecanoyl-sn-glycerol + ATP => ADP + H+ + 1,2-diisotetradecanoyl-sn-glycerol 3-phosphate (12-methyl-tridecanoyl, iso-C14) in the cytosol. isotetradecanoyl-Diacylglycerol kinase, encoded by g.1744.peg.2546.
- 1-Acyl-sn-glycero-3-phosphoethanolamine (n-C12:0) + H2O => laurate + sn-Glycero-3-phosphoethanolamine + H+ in the cytosol. Lysophospholipase L1 (2-acylglycerophosphoethanolamine, n-C12:0), encoded by g.1744.peg.1087 or g.1744.peg.1086 or g.1744.peg.1319 or g.1744.peg.1473.
- sn-Glycero-3-phosphoethanolamine + H2O => Ethanolamine + Glycerol 3-phosphate + H+ in the cytosol. Glycerophosphodiester phosphodiesterase (Glycerophosphoethanolamine) (EC 3.1.4.2, 3.1.4.46), encoded by g.1744.peg.1369 or g.1744.peg.2093 or g.1744.peg.2094.
- 1-Acyl-sn-glycero-3-phosphoethanolamine (n-C14:0) + H2O => sn-Glycero-3-phosphoethanolamine + H+ + tetradecanoate (n-C14:0) in the cytosol. Lysophospholipase L1 (2-acylglycerophosphoethanolamine, n-C14:0), encoded by g.1744.peg.1086 or g.1744.peg.1087 or g.1744.peg.1319 or g.1744.peg.1473.
- 1-Acyl-sn-glycero-3-phosphoethanolamine (n-C14:1) + H2O => sn-Glycero-3-phosphoethanolamine + H+ + tetradecenoate (n-C14:1) in the cytosol. Lysophospholipase L1 (2-acylglycerophosphoethanolamine, n-C14:1), encoded by g.1744.peg.1087 or g.1744.peg.1086 or g.1744.peg.1319 or g.1744.peg.1473.
- 1-Acyl-sn-glycero-3-phosphoethanolamine (n-C16:0) + H2O => sn-Glycero-3-phosphoethanolamine + H+ + Hexadecanoate (n-C16:0) in the cytosol. Lysophospholipase L1 (2-acylglycerophosphoethanolamine, n-C16:0), encoded by g.1744.peg.1086 or g.1744.peg.1087 or g.1744.peg.1473 or g.1744.peg.1319.
- 1-Acyl-sn-glycero-3-phosphoethanolamine (n-C16:1) + H2O => sn-Glycero-3-phosphoethanolamine + H+ + Hexadecenoate (n-C16:1) in the cytosol. Lysophospholipase L1 (2-acylglycerophosphoethanolamine, n-C16:1), encoded by g.1744.peg.1087 or g.1744.peg.1086 or g.1744.peg.1319 or g.1744.peg.1473.
- 1-Acyl-sn-glycero-3-phosphoethanolamine (n-C18:0) + H2O => sn-Glycero-3-phosphoethanolamine + H+ + octadecanoate (n-C18:0) in the cytosol. Lysophospholipase L1 (2-acylglycerophosphoethanolamine, n-C18:0), encoded by g.1744.peg.1087 or g.1744.peg.1086 or g.1744.peg.1473 or g.1744.peg.1319.
- 1-Acyl-sn-glycero-3-phosphoethanolamine (n-C18:1) + H2O => sn-Glycero-3-phosphoethanolamine + H+ + octadecenoate (n-C18:1) in the cytosol. Lysophospholipase L1 (2-acylglycerophosphoethanolamine, n-C18:1), encoded by g.1744.peg.1086 or g.1744.peg.1087 or g.1744.peg.1473 or g.1744.peg.1319.
- 1-Acyl-sn-glycero-3-phosphoglycerol (n-C12:0) + H2O => laurate + Glycerophosphoglycerol + H+ in the cytosol. Lysophospholipase L1 (2-acylglycerophosphoglycerol, n-C12:0), encoded by g.1744.peg.1086 or g.1744.peg.1087 or g.1744.peg.1319 or g.1744.peg.1473.
- Glycerophosphoglycerol + H2O => Glycerol 3-phosphate + Glycerol + H+ in the cytosol. Glycerophosphodiester phosphodiesterase (Glycerophosphoglycerol) (EC 3.1.4.46), encoded by g.1744.peg.1369 or g.1744.peg.2094 or g.1744.peg.2093.
- 1-Acyl-sn-glycero-3-phosphoglycerol (n-C14:0) + H2O => Glycerophosphoglycerol + H+ + tetradecanoate (n-C14:0) in the cytosol. Lysophospholipase L1 (2-acylglycerophosphoglycerol, n-C14:0), encoded by g.1744.peg.1087 or g.1744.peg.1086 or g.1744.peg.1473 or g.1744.peg.1319.
- 1-Acyl-sn-glycero-3-phosphoglycerol (n-C14:1) + H2O => Glycerophosphoglycerol + H+ + tetradecenoate (n-C14:1) in the cytosol. Lysophospholipase L1 (2-acylglycerophosphoglycerol, n-C14:1), encoded by g.1744.peg.1086 or g.1744.peg.1087 or g.1744.peg.1473 or g.1744.peg.1319.
- 1-Acyl-sn-glycero-3-phosphoglycerol (n-C16:0) + H2O => Glycerophosphoglycerol + H+ + Hexadecanoate (n-C16:0) in the cytosol. Lysophospholipase L1 (2-acylglycerophosphoglycerol, n-C16:0), encoded by g.1744.peg.1087 or g.1744.peg.1086 or g.1744.peg.1319 or g.1744.peg.1473.
- 1-Acyl-sn-glycero-3-phosphoglycerol (n-C16:1) + H2O => Glycerophosphoglycerol + H+ + Hexadecenoate (n-C16:1) in the cytosol. Lysophospholipase L1 (2-acylglycerophosphoglycerol, n-C16:1), encoded by g.1744.peg.1319 or g.1744.peg.1473 or g.1744.peg.1087 or g.1744.peg.1086.
- 1-Acyl-sn-glycero-3-phosphoglycerol (n-C18:0) + H2O => Glycerophosphoglycerol + H+ + octadecanoate (n-C18:0) in the cytosol. Lysophospholipase L1 (2-acylglycerophosphoglycerol, n-C18:0), encoded by g.1744.peg.1086 or g.1744.peg.1087 or g.1744.peg.1473 or g.1744.peg.1319.
- 1-Acyl-sn-glycero-3-phosphoglycerol (n-C18:1) + H2O => Glycerophosphoglycerol + H+ + octadecenoate (n-C18:1) in the cytosol. Lysophospholipase L1 (2-acylglycerophosphoglycerol, n-C18:1), encoded by g.1744.peg.1473 or g.1744.peg.1319 or g.1744.peg.1087 or g.1744.peg.1086.
- 2-dodecanoyl-sn-glycerol 3-phosphate + H2O => laurate + Glycerol 3-phosphate + 2 H+ in the cytosol. Lysophospholipase L2 (2-acylglycerophosphotidate, n-C12:0) (EC 3.1.1.5), encoded by g.1744.peg.1087 or g.1744.peg.1086 or g.1744.peg.1319 or g.1744.peg.1473.
- 2-tetradecanoyl-sn-glycerol 3-phosphate + H2O => Glycerol 3-phosphate + 2 H+ + tetradecanoate (n-C14:0) in the cytosol. Lysophospholipase L2 (2-acylglycerophosphotidate, n-C14:0) (EC 3.1.1.5), encoded by g.1744.peg.1086 or g.1744.peg.1087 or g.1744.peg.1473 or g.1744.peg.1319.
- 2-tetradec-7-enoyl-sn-glycerol 3-phosphate + H2O => Glycerol 3-phosphate + 2 H+ + tetradecenoate (n-C14:1) in the cytosol. Lysophospholipase L2 (2-acylglycerophosphotidate, n-C14:1) (EC 3.1.1.5), encoded by g.1744.peg.1473 or g.1744.peg.1319 or g.1744.peg.1086 or g.1744.peg.1087.
- 2-hexadecanoyl-sn-glycerol 3-phosphate + H2O => Glycerol 3-phosphate + 2 H+ + Hexadecanoate (n-C16:0) in the cytosol. Lysophospholipase L2 (2-acylglycerophosphotidate, n-C16:0) (EC 3.1.1.5), encoded by g.1744.peg.1473 or g.1744.peg.1319 or g.1744.peg.1086 or g.1744.peg.1087.
- 2-hexadec-9-enoyl-sn-glycerol 3-phosphate + H2O => Glycerol 3-phosphate + 2 H+ + Hexadecenoate (n-C16:1) in the cytosol. Lysophospholipase L2 (2-acylglycerophosphotidate, n-C16:1), encoded by g.1744.peg.1319 or g.1744.peg.1473 or g.1744.peg.1087 or g.1744.peg.1086.
- 2-octadecanoyl-sn-glycerol 3-phosphate + H2O => Glycerol 3-phosphate + 2 H+ + octadecanoate (n-C18:0) in the cytosol. Lysophospholipase L2 (2-acylglycerophosphotidate, n-C18:0) (EC 3.1.1.5), encoded by g.1744.peg.1087 or g.1744.peg.1086 or g.1744.peg.1319 or g.1744.peg.1473.
- 2-octadec-11-enoyl-sn-glycerol 3-phosphate + H2O => Glycerol 3-phosphate + 2 H+ + octadecenoate (n-C18:1) in the cytosol. Lysophospholipase L2 (2-acylglycerophosphotidate, n-C18:1), encoded by g.1744.peg.1319 or g.1744.peg.1473 or g.1744.peg.1086 or g.1744.peg.1087.
- 2-Acyl-sn-glycero-3-phosphoethanolamine (n-C12:0) + H2O => laurate + sn-Glycero-3-phosphoethanolamine + H+ in the cytosol. Lysophospholipase L2 (2-acylglycerophosphoethanolamine, n-C12:0), encoded by g.1744.peg.1087 or g.1744.peg.1086 or g.1744.peg.1473 or g.1744.peg.1319.
- 2-Acyl-sn-glycero-3-phosphoethanolamine (n-C14:0) + H2O => sn-Glycero-3-phosphoethanolamine + H+ + tetradecanoate (n-C14:0) in the cytosol. Lysophospholipase L2 (2-acylglycerophosphoethanolamine, n-C14:0), encoded by g.1744.peg.1087 or g.1744.peg.1086 or g.1744.peg.1319 or g.1744.peg.1473.
- 2-Acyl-sn-glycero-3-phosphoethanolamine (n-C14:1) + H2O => sn-Glycero-3-phosphoethanolamine + H+ + tetradecenoate (n-C14:1) in the cytosol. Lysophospholipase L2 (2-acylglycerophosphoethanolamine, n-C14:1), encoded by g.1744.peg.1086 or g.1744.peg.1087 or g.1744.peg.1319 or g.1744.peg.1473.
- 2-Acyl-sn-glycero-3-phosphoethanolamine (n-C16:0) + H2O => sn-Glycero-3-phosphoethanolamine + H+ + Hexadecanoate (n-C16:0) in the cytosol. Lysophospholipase L2 (2-acylglycerophosphoethanolamine, n-C16:0) (EC 3.1.1.5), encoded by g.1744.peg.1319 or g.1744.peg.1473 or g.1744.peg.1086 or g.1744.peg.1087.
- 2-Acyl-sn-glycero-3-phosphoethanolamine (n-C16:1) + H2O => sn-Glycero-3-phosphoethanolamine + H+ + Hexadecenoate (n-C16:1) in the cytosol. Lysophospholipase L2 (2-acylglycerophosphoethanolamine, n-C16:1), encoded by g.1744.peg.1319 or g.1744.peg.1473 or g.1744.peg.1087 or g.1744.peg.1086.
- 2-Acyl-sn-glycero-3-phosphoethanolamine (n-C18:0) + H2O => sn-Glycero-3-phosphoethanolamine + H+ + octadecanoate (n-C18:0) in the cytosol. Lysophospholipase L2 (2-acylglycerophosphoethanolamine, n-C18:0) (EC 3.1.1.5), encoded by g.1744.peg.1086 or g.1744.peg.1087 or g.1744.peg.1473 or g.1744.peg.1319.
- 2-Acyl-sn-glycero-3-phosphoethanolamine (n-C18:1) + H2O => sn-Glycero-3-phosphoethanolamine + H+ + octadecenoate (n-C18:1) in the cytosol. Lysophospholipase L2 (2-acylglycerophosphoethanolamine, n-C18:1), encoded by g.1744.peg.1473 or g.1744.peg.1319 or g.1744.peg.1086 or g.1744.peg.1087.
- 2-Acyl-sn-glycero-3-phosphoglycerol (n-C12:0) + H2O => laurate + Glycerophosphoglycerol + H+ in the cytosol. Lysophospholipase L2 (2-acylglycerophosphoglycerol, n-C12:0), encoded by g.1744.peg.1087 or g.1744.peg.1086 or g.1744.peg.1473 or g.1744.peg.1319.
- 2-Acyl-sn-glycero-3-phosphoglycerol (n-C14:0) + H2O => Glycerophosphoglycerol + H+ + tetradecanoate (n-C14:0) in the cytosol. Lysophospholipase L2 (2-acylglycerophosphoglycerol, n-C14:0), encoded by g.1744.peg.1086 or g.1744.peg.1087 or g.1744.peg.1473 or g.1744.peg.1319.
- 2-Acyl-sn-glycero-3-phosphoglycerol (n-C14:1) + H2O => Glycerophosphoglycerol + H+ + tetradecenoate (n-C14:1) in the cytosol. Lysophospholipase L2 (2-acylglycerophosphoglycerol, n-C14:1), encoded by g.1744.peg.1086 or g.1744.peg.1087 or g.1744.peg.1319 or g.1744.peg.1473.
- 2-Acyl-sn-glycero-3-phosphoglycerol (n-C16:0) + H2O => Glycerophosphoglycerol + H+ + Hexadecanoate (n-C16:0) in the cytosol. Lysophospholipase L2 (2-acylglycerophosphoglycerol, n-C16:0), encoded by g.1744.peg.1473 or g.1744.peg.1319 or g.1744.peg.1086 or g.1744.peg.1087.
- 2-Acyl-sn-glycero-3-phosphoglycerol (n-C16:1) + H2O => Glycerophosphoglycerol + H+ + Hexadecenoate (n-C16:1) in the cytosol. Lysophospholipase L2 (2-acylglycerophosphoglycerol, n-C16:1), encoded by g.1744.peg.1319 or g.1744.peg.1473 or g.1744.peg.1087 or g.1744.peg.1086.
- 2-Acyl-sn-glycero-3-phosphoglycerol (n-C18:0) + H2O => Glycerophosphoglycerol + H+ + octadecanoate (n-C18:0) in the cytosol. Lysophospholipase L2 (2-acylglycerophosphoglycerol, n-C18:0), encoded by g.1744.peg.1087 or g.1744.peg.1086 or g.1744.peg.1473 or g.1744.peg.1319.
- 2-Acyl-sn-glycero-3-phosphoglycerol (n-C18:1) + H2O => Glycerophosphoglycerol + H+ + octadecenoate (n-C18:1) in the cytosol. Lysophospholipase L2 (2-acylglycerophosphoglycerol, n-C18:1), encoded by g.1744.peg.1319 or g.1744.peg.1473 or g.1744.peg.1087 or g.1744.peg.1086.

Subsystem: Glycerophospholipid metabolism